One subsystem of filtered-Reactions.tbl (DriesClose/Validation-PaRMMoSaHN), a genome-scale metabolic model of an organism or community that the file does not name: 3 reactions and 1 gene.

reaction | equation | compartment | EC | gene rule | PMID
putrescine:2-oxoglutarate aminotransferase | 2-Oxoglutarate + Putrescine → L-Glutamate + 4-Aminobutanal | cytosol | 2.6.1.82 | MAHDIM_04745 | -
5-Aminopentanoate:2-oxoglutarate aminotransferase | 2-Oxoglutarate + 5-Aminopentanoate ⇌ L-Glutamate + 5-Oxopentanoate | cytosol | 2.6.1.48 | MAHDIM_04745 | -
rxn05118 | 4-Aminobutanal ⇌ H2O + 1-Pyrroline | cytosol | 2.6.1.82 | MAHDIM_04745 | -

Subsystem: L-lysine degradation X